One subsystem of Generated by homology with MetaCyc database (JunGeng/Microbiota-D3), a genome-scale metabolic model of Eubacterium ventriosum ATCC 27560: 4 reactions and 5 genes.

1. phosphoglucomutase;alpha-phosphoglucomutase, EC 5.4.2.2
   alpha-D-glucopyranose 1-phosphate <=> D-glucose-6-phosphate  (system)
   Genes: NQ558_RS05570
   Rhea 23539; KEGG R00959

2. glucokinase;alpha-D-glucopyranose 6-kinase;ATP:D-glucose 6-phosphotransferase;hexokinase, EC 2.7.1.1, 2.7.1.2
   ATP + D-Glucose => ADP + D-glucose-6-phosphate + H+  (system)
   Genes: NQ558_RS05350 or NQ558_RS12705
   Rhea 17825; KEGG R01786, R00299

3. maltodextrin glucosidase, EC 3.2.1.20
   maltotriose + H2O => D-Glucose + Maltose  (system)
   Genes: NQ558_RS01190
   Rhea 27971; KEGG R05196

4. amylomaltase;maltotriose alpha-1,4-glucanotransferase;maltotriose 4-alpha-glucanotransferase;maltotriose alpha-1,4-D-glucanotransferase, EC 2.4.1.25
   D-Glucose + maltotetraose <=> Maltose + maltotriose  (system)
   Genes: malQ

Subsystem: glycogen degradation I